One subsystem of EMBL GEMs Lachnoanaerobaculum saburreum DNF00896, a genome-scale metabolic model of Lachnoanaerobaculum saburreum DNF00896: 80 reactions and 53 genes.
The model file names no subsystems; reactions are grouped by the subsystem or pathway that their identifiers have in BiGG, VMH, KEGG or MetaCyc, so a group may be only a fragment of its pathway.

1. Acyl-carrier protein synthase, EC 2.7.8.7
   Apoprotein + CoA => Acyl carrier protein + H+ + Adenosine 3',5'-bisphosphate  (cytosol)
   Genes: WP_060931441.1

2. S-adenosylmethione:2-demthylmenaquinole methyltransferase (menaquinone 8), EC 2.1.1.163
   2-Demethylmenaquinol 8 + S-Adenosyl-L-methionine => S-Adenosyl-L-homocysteine + H+ + Menaquinol 8  (cytosol)

3. Biotin synthase, EC 2.8.1.6
   Dethiobiotin + 2 Sulfur <=> Biotin + Hydrogen sulfide  (cytosol)
   Genes: WP_082749757.1

4. 3,4-Dihydroxy-2-butanone-4-phosphate synthase, EC 4.1.99.12
   D-Ribulose 5-phosphate => 3,4-dihydroxy-2-butanone 4-phosphate + Formate + H+  (cytosol)
   Genes: WP_060932313.1

5. Riboflavin synthase, EC 2.5.1.78
   4-(1-D-Ribitylamino)-5-aminouracil + 3,4-dihydroxy-2-butanone 4-phosphate => 6,7-Dimethyl-8-(1-D-ribityl)lumazine + 2 H2O + Phosphate  (cytosol)
   Genes: WP_060932314.1 or (WP_060932312.1 and WP_060932314.1)

6. Riboflavin synthase, EC 2.5.1.9
   2 6,7-Dimethyl-8-(1-D-ribityl)lumazine => 4-(1-D-Ribitylamino)-5-aminouracil + Riboflavin  (cytosol)
   Genes: WP_060932312.1 or WP_060932314.1 or (WP_060932312.1 and WP_060932314.1)

7. Riboflavin kinase, EC 2.7.1.26
   ATP + Riboflavin => ADP + FMN + H+  (cytosol)
   Genes: WP_060930527.1

8. FMN adenylyltransferase, EC 2.7.7.2
   ATP + FMN + H+ => FAD + Diphosphate  (cytosol)
   Genes: WP_060930527.1

9. Dihydrofolate reductase, EC 1.5.1.3
   7,8-Dihydrofolate + H+ + NADPH <=> NADP+ + 5,6,7,8-Tetrahydrofolate  (cytosol)
   Genes: WP_060931530.1

10. Erythrose 4-phosphate dehydrogenase, EC 1.2.1.72
   D-Erythrose 4-phosphate + H2O + NAD+ <=> 4-Phospho-D-erythronate + 2 H+ + NADH  (cytosol)

11. Erythronate 4-phosphate (4per) dehydrogenase, EC 1.1.1.290
   4-Phospho-D-erythronate + NAD+ <=> H+ + NADH + 2-Oxo-3-hydroxy-4-phosphobutanoate  (cytosol)

12. O-Phospho-4-hydroxy-L-threonine:2-oxoglutarate aminotransferase, EC 2.6.1.52
   L-Glutamate + 2-Oxo-3-hydroxy-4-phosphobutanoate <=> 2-Oxoglutarate + O-Phospho-4-hydroxy-L-threonine  (cytosol)
   Genes: WP_060931147.1

13. 4-Hydroxy-L-threonine synthase, EC 4.2.3.1
   H2O + O-Phospho-4-hydroxy-L-threonine => 4-Hydroxy-L-threonine + Phosphate  (cytosol)
   Genes: WP_060932141.1

14. 4-Hydroxy-L-threonine kinase, EC 2.7.1
   4-Hydroxy-L-threonine + ATP => ADP + H+ + O-Phospho-4-hydroxy-L-threonine  (cytosol)

15. Pyridoxine 5'-phosphate synthase
   1-deoxy-D-xylulose 5-phosphate + NAD+ + O-Phospho-4-hydroxy-L-threonine => CO2 + H+ + 2 H2O + NADH + Pyridoxine 5'-phosphate + Phosphate  (cytosol)
   Genes: WP_060931073.1

16. Pyridoxine 5'-phosphate oxidase, EC 1.4.3.5
   O2 + Pyridoxine 5'-phosphate => Hydrogen peroxide + Pyridoxal 5'-phosphate  (cytosol)

17. D-alanine transaminase
   D-Alanine + Pyridoxal 5'-phosphate => Pyridoxamine 5'-phosphate + Pyruvate  (cytosol)
   Genes: WP_060930327.1

18. Hypothetical enyme, EC 3.1.3.74
   H2O + Pyridoxamine 5'-phosphate => Phosphate + Pyridoxamine  (cytosol)

19. Pyridoxamine kinase, EC 2.7.1.35
   ATP + Pyridoxamine => ADP + H+ + Pyridoxamine 5'-phosphate  (cytosol)
   Genes: WP_060931899.1

20. Pyridoxamine 5'-phosphate oxidase, EC 1.4.3.5
   H2O + O2 + Pyridoxamine 5'-phosphate => Hydrogen peroxide + Ammonium + Pyridoxal 5'-phosphate  (cytosol)

21. Alanine transaminase
   L-Alanine + Pyridoxal 5'-phosphate => Pyridoxamine 5'-phosphate + Pyruvate  (cytosol)
   Genes: WP_060930327.1

22. 1-deoxy-D-xylulose 5-phosphate synthase, EC 2.2.1.7
   Glyceraldehyde 3-phosphate + H+ + Pyruvate => CO2 + 1-deoxy-D-xylulose 5-phosphate  (cytosol)
   Genes: WP_060930670.1

23. 1-deoxy-D-xylulose reductoisomerase, EC 1.1.1.267
   1-deoxy-D-xylulose 5-phosphate + H+ + NADPH => 2-C-methyl-D-erythritol 4-phosphate + NADP+  (cytosol)
   Genes: WP_060931057.1

24. 2-C-methyl-D-erythritol 4-phosphate cytidylyltransferase, EC 2.7.7.60
   2-C-methyl-D-erythritol 4-phosphate + CTP + H+ => 4-(cytidine 5'-diphospho)-2-C-methyl-D-erythritol + Diphosphate  (cytosol)

25. 4-(cytidine 5'-diphospho)-2-C-methyl-D-erythritol kinase, EC 2.7.1.148
   4-(cytidine 5'-diphospho)-2-C-methyl-D-erythritol + ATP => 2-phospho-4-(cytidine 5'-diphospho)-2-C-methyl-D-erythritol + ADP + H+  (cytosol)
   Genes: WP_060932038.1

26. 2-C-methyl-D-erythritol 2,4-cyclodiphosphate synthase, EC 4.6.1.12
   2-phospho-4-(cytidine 5'-diphospho)-2-C-methyl-D-erythritol => 2-C-methyl-D-erythritol 2,4-cyclodiphosphate + CMP  (cytosol)
   Genes: WP_060930115.1

27. 2C-methyl-D-erythritol 2,4 cyclodiphosphate dehydratase
   2-C-methyl-D-erythritol 2,4-cyclodiphosphate + NADH => 1-hydroxy-2-methyl-2-(E)-butenyl 4-diphosphate + H2O + NAD+  (cytosol)
   Genes: WP_060931059.1

28. 1-hydroxy-2-methyl-2-(E)-butenyl 4-diphosphate reductase (dmpp), EC 1.17.1.2
   H+ + 1-hydroxy-2-methyl-2-(E)-butenyl 4-diphosphate + NADH => Dimethylallyl diphosphate + H2O + NAD+  (cytosol)
   Genes: WP_060930680.1 or WP_060930681.1

29. Dimethylallyltranstransferase, EC 2.5.1.1
   Dimethylallyl diphosphate + Isopentenyl diphosphate => Geranyl diphosphate + Diphosphate  (cytosol)
   Genes: WP_060930669.1

30. Geranyltranstransferase, EC 2.5.1.10
   Geranyl diphosphate + Isopentenyl diphosphate => Farnesyl diphosphate + Diphosphate  (cytosol)
   Genes: WP_060930669.1

31. Octaprenyl pyrophosphate synthase, EC 2.5.1.90
   Farnesyl diphosphate + 5 Isopentenyl diphosphate => All-trans-Octaprenyl diphosphate + 5 Diphosphate  (cytosol)

32. 1,4-dihydroxy-2-naphthoate octaprenyltransferase
   1,4-Dihydroxy-2-naphthoate + All-trans-Octaprenyl diphosphate => 2-Demethylmenaquinone 8 + CO2 + H+ + Diphosphate  (cytosol)

33. Undecaprenyl diphosphate synthase, EC 2.5.1, 2.5.1.31, 2.5.1.
   Farnesyl diphosphate + 8 Isopentenyl diphosphate => 8 Diphosphate + Undecaprenyl diphosphate  (cytosol)
   Genes: WP_060931055.1

34. Isopentenyl-diphosphate D-isomerase, EC 5.3.3.2
   Isopentenyl diphosphate <=> Dimethylallyl diphosphate  (cytosol)
   Genes: WP_060931090.1

35. 1-hydroxy-2-methyl-2-(E)-butenyl 4-diphosphate reductase (ipdp), EC 1.17.1.2
   H+ + 1-hydroxy-2-methyl-2-(E)-butenyl 4-diphosphate + NADH => H2O + Isopentenyl diphosphate + NAD+  (cytosol)
   Genes: WP_060930680.1 or WP_060930681.1

36. Thiazole phosphate synthesis
   ATP + L-Cysteine + 1-deoxy-D-xylulose 5-phosphate + L-Tyrosine => 4-Methyl-5-(2-phosphoethyl)-thiazole + L-Alanine + AMP + CO2 + H+ + H2O + Diphosphate + 4-Hydroxy-benzyl alcohol  (cytosol)
   Genes: WP_009445682.1 or (WP_060931095.1 and WP_060932298.1)

37. Thiamine-phosphate diphosphorylase, EC 2.5.1.3
   2-Methyl-4-amino-5-hydroxymethylpyrimidine diphosphate + 4-Methyl-5-(2-phosphoethyl)-thiazole + H+ => Diphosphate + Thiamin monophosphate  (cytosol)

38. Thiamine-phosphate kinase, EC 2.7.4.16
   ATP + Thiamin monophosphate => ADP + Thiamine diphosphate  (cytosol)

39. Thiamin pyrophosphatase, EC 3.6.1.15
   H2O + Thiamine diphosphate => H+ + Phosphate + Thiamin monophosphate  (cytosol)
   Genes: WP_060930586.1

40. Pyridoxal 5-phosphate phosphatase, EC 3.1.3.74
   H2O + Pyridoxal 5'-phosphate => Phosphate + Pyridoxal  (cytosol)
   Genes: WP_060930593.1

41. Pyridoxal kinase, EC 2.7.1.35
   ATP + Pyridoxal => ADP + H+ + Pyridoxal 5'-phosphate  (cytosol)
   Genes: WP_060931899.1

42. Pyridoxine 5-phosphate phosphatase, EC 3.1.3.74
   H2O + Pyridoxine 5'-phosphate => Phosphate + Pyridoxine  (cytosol)
   Genes: WP_060930593.1

43. Pyridoxine kinase, EC 2.7.1.35
   ATP + Pyridoxine => ADP + H+ + Pyridoxine 5'-phosphate  (cytosol)
   Genes: WP_060931899.1

44. GDP diphosphokinase, EC 2.7.6.5
   ATP + GDP => AMP + H+ + Guanosine 3',5'-bis(diphosphate)  (cytosol)
   Genes: WP_060930495.1 or WP_060931408.1

45. Guanosine-3',5'-bis(diphosphate) 3'-diphosphatase, EC 3.1.7.2
   H2O + Guanosine 3',5'-bis(diphosphate) => GDP + Diphosphate  (cytosol)
   Genes: WP_060930495.1

46. Glutathione oxidoreductase, EC 1.8.1.7
   Oxidized glutathione + H+ + NADPH <=> 2 Reduced glutathione + NADP+  (cytosol)

47. GTP cyclohydrolase II (25drapp), EC 3.5.4.25
   GTP + 3 H2O => 2,5-Diamino-6-(ribosylamino)-4-(3H)-pyrimidinone 5'-phosphate + Formate + 2 H+ + Diphosphate  (cytosol)
   Genes: WP_060932313.1

48. Diaminohydroxyphosphoribosylaminopryrimidine deaminase (25drapp), EC 3.5.4.26
   2,5-Diamino-6-(ribosylamino)-4-(3H)-pyrimidinone 5'-phosphate + H+ + H2O => 5-Amino-6-(5'-phosphoribosylamino)uracil + Ammonium  (cytosol)

49. 5-amino-6-(5-phosphoribosylamino)uracil reductase, EC 1.1.1.193
   5-Amino-6-(5'-phosphoribosylamino)uracil + H+ + NADPH => 5-Amino-6-(5'-phosphoribitylamino)uracil + NADP+  (cytosol)
   Genes: WP_060932311.1

50. Pyrimidine phosphatase, EC 3.1.3.-
   5-Amino-6-(5'-phosphoribitylamino)uracil + H2O => 4-(1-D-Ribitylamino)-5-aminouracil + Phosphate  (cytosol)

51. GTP diphosphokinase, EC 2.7.6.5
   ATP + GTP => AMP + Guanosine 3'-diphosphate 5'-triphosphate + H+  (cytosol)
   Genes: WP_060930495.1 or WP_060931408.1 or WP_060932027.1

52. Guanosine 3'-diphosphate 5'-triphosphate 3'-diphosphatase, EC 3.1.7.2
   Guanosine 3'-diphosphate 5'-triphosphate + H2O => GTP + Diphosphate  (cytosol)
   Genes: WP_060930495.1

53. Hydroxymethylpyrimidine kinase (ATP), EC 2.7.1.49
   4-Amino-5-hydroxymethyl-2-methylpyrimidine + ATP => 4-Amino-2-methyl-5-phosphomethylpyrimidine + ADP + H+  (cytosol)
   Genes: WP_060931899.1 or WP_060931915.1

54. Phosphomethylpyrimidine kinase, EC 2.7.4.7
   4-Amino-2-methyl-5-phosphomethylpyrimidine + ATP => 2-Methyl-4-amino-5-hydroxymethylpyrimidine diphosphate + ADP  (cytosol)
   Genes: WP_060931915.1

55. 2-Methyl-4-amino-5-hydroxymethylpyrimidine diphosphatase
   2-Methyl-4-amino-5-hydroxymethylpyrimidine diphosphate + H2O => 4-Amino-2-methyl-5-phosphomethylpyrimidine + H+ + Phosphate  (cytosol)
   Genes: WP_060930586.1

56. NAD diphosphatase, EC 3.6.1.9
   H2O + NAD+ => AMP + 2 H+ + NMN  (cytosol)
   Genes: WP_060930529.1 or WP_060932333.1

57. Nicotinamide-nucleotide adenylyltransferase, EC 2.7.7.18
   ATP + H+ + NMN => NAD+ + Diphosphate  (cytosol)
   Genes: WP_060931223.1

58. NAD kinase, EC 2.7.1.23
   ATP + NAD+ => ADP + H+ + NADP+  (cytosol)
   Genes: WP_060930671.1

59. NAD synthase (nh3), EC 6.3.1.5
   ATP + Deamino-NAD+ + Ammonium => AMP + H+ + NAD+ + Diphosphate  (cytosol)
   Genes: WP_060930496.1

60. Nicotinamidase, EC 3.5.1.19
   H2O + Nicotinamide => Nicotinate + Ammonium  (cytosol)
   Genes: WP_009447316.1

61. Naphthoate synthase, EC 4.1.3.36
   O-Succinylbenzoyl-CoA => CoA + 1,4-Dihydroxy-2-naphthoate  (cytosol)

62. Pantothenate kinase, EC 2.7.1.33
   ATP + (R)-Pantothenate => D-4'-Phosphopantothenate + ADP + H+  (cytosol)
   Genes: WP_060930506.1

63. Phosphopantothenate-cysteine ligase, EC 6.3.2.5
   D-4'-Phosphopantothenate + CTP + L-Cysteine => N-((R)-4-Phosphopantothenoyl)-L-cysteine + CMP + H+ + Diphosphate  (cytosol)
   Genes: WP_060930507.1

64. Phosphopantothenoylcysteine decarboxylase, EC 4.1.1.36
   N-((R)-4-Phosphopantothenoyl)-L-cysteine + H+ => CO2 + Pantetheine 4'-phosphate  (cytosol)
   Genes: WP_060930507.1

65. Pantetheine-phosphate adenylyltransferase, EC 2.7.7.3
   ATP + H+ + Pantetheine 4'-phosphate => Dephospho-CoA + Diphosphate  (cytosol)
   Genes: WP_009446283.1

66. Dephospho-CoA kinase, EC 2.7.1.24
   ATP + Dephospho-CoA => ADP + CoA + H+  (cytosol)
   Genes: WP_060930292.1

67. 5'-deoxyadenosine nuclosidase
   5'-Deoxyadenosine + H2O => 5'-deoxyribose + Adenine  (cytosol)

68. Biotin synthase
   [2Fe-2S] iron-sulfur cluster + S-Adenosyl-L-methionine + Dethiobiotin => [2Fe-1S] desulfurated iron-sulfur cluster + Biotin + 5'-Deoxyadenosine + H+ + L-Methionine  (cytosol)

69. ISC [2Fe-2S] regeneration
   [2Fe-1S] desulfurated iron-sulfur cluster + IscS with bound sulfur + IscU scaffold protein => 4 H+ + IscS sulfur acceptor protein + IscU with bound [2Fe-2S] cluster  (cytosol)
   Genes: (WP_060930544.1 and WP_060932310.1) or (WP_060931485.1 and WP_060932310.1)

70. ISC Cysteine desulfuration
   L-Cysteine + IscS sulfur acceptor protein => L-Alanine + IscS with bound sulfur  (cytosol)
   Genes: WP_060930544.1 or WP_060931485.1

71. ISC [2Fe-2S] Transfer
   4 H+ + IscU with bound [2Fe-2S] cluster => [2Fe-2S] iron-sulfur cluster + IscU scaffold protein  (cytosol)
   Genes: WP_060930544.1 and WP_060932310.1

72. Glutamate-1-semialdehyde aminotransferase, EC 5.4.3.8
   L-Glutamate 1-semialdehyde <=> 5-Amino-4-oxopentanoate  (cytosol)
   Genes: WP_060930909.1

73. Porphobilinogen synthase, EC 4.2.1.24
   2 5-Amino-4-oxopentanoate => H+ + 2 H2O + Porphobilinogen  (cytosol)
   Genes: WP_060930913.1

74. Hydroxymethylbilane synthase, EC 4.3.1.8
   H2O + 4 Porphobilinogen => Hydroxymethylbilane + 4 Ammonium  (cytosol)
   Genes: WP_060930911.1

75. Uroporphyrinogen-III synthase, EC 4.2.1.75
   Hydroxymethylbilane => H2O + Uroporphyrinogen III  (cytosol)
   Genes: WP_060930910.1

76. Uroporphyrinogen methyltransferase, EC 2.1.1.107
   2 S-Adenosyl-L-methionine + Uroporphyrinogen III => 2 S-Adenosyl-L-homocysteine + Dihydrosirohydrochlorin + H+  (cytosol)
   Genes: WP_060930910.1 or WP_060930914.1 or WP_060931912.1

77. Sirohydrochlorin dehydrogenase (NAD), EC 1.3.1.76
   Dihydrosirohydrochlorin + NAD+ => H+ + NADH + Sirohydrochlorin  (cytosol)
   Genes: WP_060930914.1

78. Sirohydrochlorin ferrochelatase, EC 4.99.1.4
   Fe2+ + Sirohydrochlorin => 3 H+ + Siroheme  (cytosol)
   Genes: WP_060930914.1

79. Glutamyl-tRNA reductase, EC 1.2.1.70
   L-Glutamyl-tRNA(Glu) + H+ + NADPH => L-Glutamate 1-semialdehyde + NADP+ + TRNA (Glu)  (cytosol)
   Genes: WP_060930908.1

80. Glutamyl-tRNA synthetase, EC 6.1.1.24
   ATP + L-Glutamate + TRNA (Glu) => AMP + L-Glutamyl-tRNA(Glu) + Diphosphate  (cytosol)
   Genes: WP_060931413.1

Genes: WP_060930586.1, WP_060932141.1, WP_060931441.1, WP_060930327.1, WP_060932311.1, WP_082749757.1, WP_060932038.1, WP_060932313.1, WP_060931530.1, WP_060930669.1, WP_060930680.1, WP_060930681.1, WP_060930292.1, WP_060931057.1, WP_060930670.1, WP_060930527.1, WP_060930909.1, WP_060930495.1, WP_060931408.1, WP_060930908.1, WP_060931413.1, WP_060932027.1, WP_060930911.1, WP_060931899.1, WP_060931915.1, WP_060930544.1, WP_060932310.1, WP_060931485.1, WP_060931090.1, WP_060931059.1, WP_060930115.1, WP_060930529.1, WP_060932333.1, WP_060930671.1, WP_060930496.1, WP_060931223.1, WP_009447316.1, WP_060931147.1, WP_060931073.1, WP_060930593.1, WP_060930506.1, WP_060930913.1, WP_060930507.1, WP_009446283.1, WP_060932314.1, WP_060932312.1, WP_060930914.1, WP_009445682.1, WP_060931095.1, WP_060932298.1, WP_060931055.1, WP_060930910.1, WP_060931912.1

Subsystem: Cofactor and Prosthetic Group Biosynthesis